bin8.mdl (vicru93/Community-scale-metabolic-modelling-in-AD): Purine metabolism
Organism: an organism or community that the file does not name
51 reactions and 54 genes.
The model file names no subsystems; reactions are grouped by the subsystem or pathway that their identifiers have in BiGG, VMH, KEGG or MetaCyc, so a group may be only a fragment of its pathway.

1. 1-(5'-Phosphoribosyl)-5-amino-4-imidazolecarboxamide:pyrophosphate phosphoribosyltransferase (rxn03039_c0), EC 2.4.2.7
   PPi + H+ + AICAR ⇌ PRPP + 5-Amino-4-imidazolecarboxyamide  (cytosol)
   Genes: bin8_SPAdes_re-assembly_contigs.fa_assembly.RAST.CDS.22 and bin8_SPAdes_re-assembly_contigs.fa_assembly.RAST.CDS.22_mRNA
   Rhea 31138; KEGG R04378; MetaNetX MNXR95483

2. IMP:diphosphate phospho-D-ribosyltransferase (rxn00836_c0), EC 2.4.2.8
   PRPP + HYXN → PPi + H+ + IMP  (cytosol)
   Genes: bin8_SPAdes_re-assembly_contigs.fa_assembly.RAST.CDS.659 and bin8_SPAdes_re-assembly_contigs.fa_assembly.RAST.CDS.659_mRNA
   Rhea 17976, 17975; KEGG R01132; MetaNetX MNXR100752

3. Inosine 5'-monophosphate phosphohydrolase (rxn00831_c0), EC 3.1.3.99, 3.1.3.5
   H2O + IMP → Phosphate + Inosine  (cytosol)
   Genes: bin8_SPAdes_re-assembly_contigs.fa_assembly.RAST.CDS.607 and bin8_SPAdes_re-assembly_contigs.fa_assembly.RAST.CDS.607_mRNA
   Rhea 27719, 27721; KEGG R01126; MetaNetX MNXR102030

4. inosine:phosphate alpha-D-ribosyltransferase (rxn01358_c0), EC 2.4.2.15, 2.4.2.1
   Phosphate + Inosine ⇌ HYXN + Ribose 1-phosphate  (cytosol)
   Genes: bin8_SPAdes_re-assembly_contigs.fa_assembly.RAST.CDS.101 and bin8_SPAdes_re-assembly_contigs.fa_assembly.RAST.CDS.101_mRNA
   Rhea 27649; KEGG R01863; MetaNetX MNXR103347

5. hypoxanthine:NAD+ oxidoreductase (rxn01297_c0), EC 1.17.1.4
   H2O + NAD + HYXN ⇌ NADH + H+ + XAN  (cytosol)
   Genes: bin8_SPAdes_re-assembly_contigs.fa_assembly.RAST.CDS.860 and bin8_SPAdes_re-assembly_contigs.fa_assembly.RAST.CDS.857 and bin8_SPAdes_re-assembly_contigs.fa_assembly.RAST.CDS.861_mRNA and bin8_SPAdes_re-assembly_contigs.fa_assembly.RAST.CDS.1481 and bin8_SPAdes_re-assembly_contigs.fa_assembly.RAST.CDS.860_mRNA and bin8_SPAdes_re-assembly_contigs.fa_assembly.RAST.CDS.1229_mRNA and bin8_SPAdes_re-assembly_contigs.fa_assembly.RAST.CDS.1877_mRNA and bin8_SPAdes_re-assembly_contigs.fa_assembly.RAST.CDS.1876 and bin8_SPAdes_re-assembly_contigs.fa_assembly.RAST.CDS.807 and bin8_SPAdes_re-assembly_contigs.fa_assembly.RAST.CDS.1876_mRNA and bin8_SPAdes_re-assembly_contigs.fa_assembly.RAST.CDS.1481_mRNA and bin8_SPAdes_re-assembly_contigs.fa_assembly.RAST.CDS.1877 and bin8_SPAdes_re-assembly_contigs.fa_assembly.RAST.CDS.861 and bin8_SPAdes_re-assembly_contigs.fa_assembly.RAST.CDS.807_mRNA and bin8_SPAdes_re-assembly_contigs.fa_assembly.RAST.CDS.1229
   Rhea 24671, 24673; KEGG R01768; MetaNetX MNXR100747

6. xanthine:NAD+ oxidoreductase (rxn01522_c0), EC 1.17.1.4, 1.1.1.204
   H2O + NAD + XAN → NADH + H+ + Urate  (cytosol)
   Genes: bin8_SPAdes_re-assembly_contigs.fa_assembly.RAST.CDS.860 and bin8_SPAdes_re-assembly_contigs.fa_assembly.RAST.CDS.857 and bin8_SPAdes_re-assembly_contigs.fa_assembly.RAST.CDS.861_mRNA and bin8_SPAdes_re-assembly_contigs.fa_assembly.RAST.CDS.1481 and bin8_SPAdes_re-assembly_contigs.fa_assembly.RAST.CDS.860_mRNA and bin8_SPAdes_re-assembly_contigs.fa_assembly.RAST.CDS.1229_mRNA and bin8_SPAdes_re-assembly_contigs.fa_assembly.RAST.CDS.1877_mRNA and bin8_SPAdes_re-assembly_contigs.fa_assembly.RAST.CDS.1876 and bin8_SPAdes_re-assembly_contigs.fa_assembly.RAST.CDS.807 and bin8_SPAdes_re-assembly_contigs.fa_assembly.RAST.CDS.1876_mRNA and bin8_SPAdes_re-assembly_contigs.fa_assembly.RAST.CDS.1481_mRNA and bin8_SPAdes_re-assembly_contigs.fa_assembly.RAST.CDS.1877 and bin8_SPAdes_re-assembly_contigs.fa_assembly.RAST.CDS.861 and bin8_SPAdes_re-assembly_contigs.fa_assembly.RAST.CDS.807_mRNA and bin8_SPAdes_re-assembly_contigs.fa_assembly.RAST.CDS.1229
   Rhea 16672; KEGG R02103; MetaNetX MNXR105225

7. XMP:pyrophosphate phosphoribosyltransferase (rxn01544_c0), EC 2.4.2.22, 2.4.2.8
   PRPP + XAN → PPi + H+ + XMP  (cytosol)
   Genes: bin8_SPAdes_re-assembly_contigs.fa_assembly.RAST.CDS.1021_mRNA and bin8_SPAdes_re-assembly_contigs.fa_assembly.RAST.CDS.1021
   Rhea 10802, 10803; KEGG R02142; MetaNetX MNXR105243, MNXR138922

8. Xanthosine-5'-phosphate:L-glutamine amido-ligase (AMP-forming) (rxn00917_c0), EC 6.3.5.2
   H2O + ATP + L-Glutamine + XMP → PPi + AMP + L-Glutamate + 3 H+ + GMP  (cytosol)
   Genes: bin8_SPAdes_re-assembly_contigs.fa_assembly.RAST.CDS.1022 or bin8_SPAdes_re-assembly_contigs.fa_assembly.RAST.CDS.1022
   Rhea 11681, 11683; KEGG R01231; MetaNetX MNXR138486, MNXR100384

9. Guanosine 5'-monophosphate phosphohydrolase (rxn00913_c0), EC 3.1.3.5
   H2O + GMP → Phosphate + Guanosine  (cytosol)
   Genes: bin8_SPAdes_re-assembly_contigs.fa_assembly.RAST.CDS.607 and bin8_SPAdes_re-assembly_contigs.fa_assembly.RAST.CDS.607_mRNA
   Rhea 27715, 27717; KEGG R01227; MetaNetX MNXR100381

10. guanosine:phosphate alpha-D-ribosyltransferase (rxn01548_c0), EC 2.4.2.15, 2.4.2.1
   Phosphate + Guanosine ⇌ Guanine + Ribose 1-phosphate  (cytosol)
   Genes: bin8_SPAdes_re-assembly_contigs.fa_assembly.RAST.CDS.101 and bin8_SPAdes_re-assembly_contigs.fa_assembly.RAST.CDS.101_mRNA
   Rhea 13236; KEGG R02147; MetaNetX MNXR103345

11. GMP:diphosphate 5-phospho-alpha-D-ribosyltransferase (rxn00915_c0), EC 2.4.2.7, 2.4.2.22, 2.4.2.8
   PRPP + Guanine → PPi + H+ + GMP  (cytosol)
   Genes: bin8_SPAdes_re-assembly_contigs.fa_assembly.RAST.CDS.659 and bin8_SPAdes_re-assembly_contigs.fa_assembly.RAST.CDS.659_mRNA
   Rhea 25427; KEGG R01229; MetaNetX MNXR100409

12. ATP:GMP phosphotransferase (rxn00239_c0), EC 2.7.4.8
   ATP + H+ + GMP ⇌ ADP + GDP  (cytosol)
   Genes: bin8_SPAdes_re-assembly_contigs.fa_assembly.RAST.CDS.1058_mRNA and bin8_SPAdes_re-assembly_contigs.fa_assembly.RAST.CDS.1058
   Rhea 20783; KEGG R00332; MetaNetX MNXR100144

13. Deoxyguanosine:orthophosphate ribosyltransferase (rxn01446_c0), EC 2.4.2.4, 2.4.2.1
   Phosphate + Deoxyguanosine ⇌ Guanine + deoxyribose-1-phosphate  (cytosol)
   Genes: bin8_SPAdes_re-assembly_contigs.fa_assembly.RAST.CDS.101 and bin8_SPAdes_re-assembly_contigs.fa_assembly.RAST.CDS.101_mRNA
   Rhea 27741; KEGG R01969; MetaNetX MNXR138729, MNXR103346

14. Guanine aminohydrolase (rxn01225_c0), EC 3.5.4.3
   H2O + H+ + Guanine → NH3 + XAN  (cytosol)
   Genes: bin8_SPAdes_re-assembly_contigs.fa_assembly.RAST.CDS.727
   Rhea 14668, 14666; KEGG R01676; MetaNetX MNXR100464

15. Xanthosine:orthophosphate ribosyltransferase (rxn01649_c0), EC 2.4.2.1, 2.4.2.-
   Phosphate + Xanthosine ⇌ XAN + Ribose 1-phosphate  (cytosol)
   Genes: bin8_SPAdes_re-assembly_contigs.fa_assembly.RAST.CDS.101 and bin8_SPAdes_re-assembly_contigs.fa_assembly.RAST.CDS.101_mRNA
   Rhea 27641, 27639; KEGG R02297; MetaNetX MNXR103349

16. Adenosine:phosphate alpha-D-ribosyltransferase (rxn01138_c0), EC 2.4.2.1
   Phosphate + Adenosine ⇌ Adenine + Ribose 1-phosphate  (cytosol)
   Genes: bin8_SPAdes_re-assembly_contigs.fa_assembly.RAST.CDS.101 and bin8_SPAdes_re-assembly_contigs.fa_assembly.RAST.CDS.101_mRNA
   Rhea 27645; KEGG R01561; MetaNetX MNXR103343

17. AMP:diphosphate phospho-D-ribosyltransferase (rxn00139_c0), EC 2.4.2.7, 2.4.2.8
   PRPP + Adenine → PPi + AMP + H+  (cytosol)
   Genes: bin8_SPAdes_re-assembly_contigs.fa_assembly.RAST.CDS.22 and bin8_SPAdes_re-assembly_contigs.fa_assembly.RAST.CDS.22_mRNA
   Rhea 16612; KEGG R00190; MetaNetX MNXR95482

18. Deoxyadenosine:orthophosphate ribosyltransferase (rxn01859_c0), EC 2.4.2.1
   Phosphate + Deoxyadenosine ⇌ Adenine + deoxyribose-1-phosphate  (cytosol)
   Genes: bin8_SPAdes_re-assembly_contigs.fa_assembly.RAST.CDS.101 and bin8_SPAdes_re-assembly_contigs.fa_assembly.RAST.CDS.101_mRNA
   Rhea 27745; KEGG R02557; MetaNetX MNXR138728, MNXR103344

19. Deoxyinosine:orthophosphate ribosyltransferase (rxn01985_c0), EC 2.4.2.4, 2.4.2.1
   Phosphate + Deoxyinosine ⇌ HYXN + deoxyribose-1-phosphate  (cytosol)
   Genes: bin8_SPAdes_re-assembly_contigs.fa_assembly.RAST.CDS.101 and bin8_SPAdes_re-assembly_contigs.fa_assembly.RAST.CDS.101_mRNA
   Rhea 27753; KEGG R02748; MetaNetX MNXR103348, MNXR138730

20. Xanthosine 5'-phosphate phosphohydrolase (rxn01961_c0), EC 3.1.3.5
   H2O + XMP → Phosphate + Xanthosine  (cytosol)
   Genes: bin8_SPAdes_re-assembly_contigs.fa_assembly.RAST.CDS.607 and bin8_SPAdes_re-assembly_contigs.fa_assembly.RAST.CDS.607_mRNA
   Rhea 28531, 28533; KEGG R02719; MetaNetX MNXR138658, MNXR102029

21. guanosine-3',5'-bis(diphosphate) 3'-diphosphohydrolase (rxn00242_c0), EC 3.1.7.2
   H2O + Guanosine 3',5'-bis(diphosphate) → PPi + GDP  (cytosol)
   Genes: bin8_SPAdes_re-assembly_contigs.fa_assembly.RAST.CDS.1577 and bin8_SPAdes_re-assembly_contigs.fa_assembly.RAST.CDS.1242
   Rhea 14254, 14256; KEGG R00336; MetaNetX MNXR103109

22. ATP:AMP phosphotransferase (rxn00097_c0), EC 2.7.4.3
   ATP + AMP + H+ ⇌ 2 ADP  (cytosol)
   Genes: bin8_SPAdes_re-assembly_contigs.fa_assembly.RAST.CDS.1598 and bin8_SPAdes_re-assembly_contigs.fa_assembly.RAST.CDS.1598_mRNA
   Rhea 12976; KEGG R00127; MetaNetX MNXR95450

23. 2'-Deoxyguanosine 5'-triphosphate:oxydized-thioredoxin 2'-oxidoreductase (rxn05234_c0), EC 1.17.4.2
   GTP + trdrd → H2O + dGTP + trdox  (cytosol)
   Genes: bin8_SPAdes_re-assembly_contigs.fa_assembly.RAST.CDS.1193_mRNA and bin8_SPAdes_re-assembly_contigs.fa_assembly.RAST.CDS.1193
   KEGG R02020; MetaNetX MNXR104073

24. dGTP:pyruvate 2-O-phosphotransferase (rxn01354_c0), EC 2.7.1.40
   Pyruvate + dGTP ⇌ Phosphoenolpyruvate + H+ + dGDP  (cytosol)
   Genes: bin8_SPAdes_re-assembly_contigs.fa_assembly.RAST.CDS.255_mRNA and bin8_SPAdes_re-assembly_contigs.fa_assembly.RAST.CDS.255
   Rhea 30794; KEGG R01858; MetaNetX MNXR95613

25. dATP:pyruvate 2-O-phosphotransferase (rxn00840_c0), EC 2.7.1.40
   Pyruvate + dATP ⇌ Phosphoenolpyruvate + H+ + dADP  (cytosol)
   Genes: bin8_SPAdes_re-assembly_contigs.fa_assembly.RAST.CDS.255_mRNA and bin8_SPAdes_re-assembly_contigs.fa_assembly.RAST.CDS.255
   Rhea 30730; KEGG R01138; MetaNetX MNXR97145

26. ATP:dAMP phosphotransferase (rxn01127_c0), EC 2.7.4.11, 2.7.4.3
   ATP + H+ + dAMP ⇌ ADP + dADP  (cytosol)
   Genes: bin8_SPAdes_re-assembly_contigs.fa_assembly.RAST.CDS.1598 and bin8_SPAdes_re-assembly_contigs.fa_assembly.RAST.CDS.1598_mRNA
   Rhea 23103; KEGG R01547; MetaNetX MNXR96117

27. ATP:dADP phosphotransferase (rxn00839_c0), EC 2.7.4.6
   ATP + dADP ⇌ ADP + dATP  (cytosol)
   Genes: bin8_SPAdes_re-assembly_contigs.fa_assembly.RAST.CDS.666 and bin8_SPAdes_re-assembly_contigs.fa_assembly.RAST.CDS.666_mRNA
   Rhea 27675, 27677; KEGG R01137; MetaNetX MNXR101940

28. ATP:(d)GMP phosphotransferase (rxn01509_c0), EC 2.7.4.8, 2.7.4.12
   ATP + H+ + dGMP ⇌ ADP + dGDP  (cytosol)
   Genes: bin8_SPAdes_re-assembly_contigs.fa_assembly.RAST.CDS.1058_mRNA and bin8_SPAdes_re-assembly_contigs.fa_assembly.RAST.CDS.1058
   Rhea 12698, 12700; KEGG R02090; MetaNetX MNXR97320

29. ATP:dGDP phosphotransferase (rxn01353_c0), EC 2.7.4.6
   ATP + dGDP ⇌ ADP + dGTP  (cytosol)
   Genes: bin8_SPAdes_re-assembly_contigs.fa_assembly.RAST.CDS.666 and bin8_SPAdes_re-assembly_contigs.fa_assembly.RAST.CDS.666_mRNA
   Rhea 27693, 27691; KEGG R01857; MetaNetX MNXR96118

30. 2'-Deoxyguanosine 5'-triphosphate diphosphohydrolase (rxn01351_c0), EC 3.6.1.-, 3.6.1.19
   H2O + dGTP → PPi + 2 H+ + dGMP  (cytosol)
   Genes: bin8_SPAdes_re-assembly_contigs.fa_assembly.RAST.CDS.1729_mRNA and bin8_SPAdes_re-assembly_contigs.fa_assembly.RAST.CDS.1729
   Rhea 28365; KEGG R01855; MetaNetX MNXR102049

31. 2'-Deoxyguanosine 5'-monophosphate phosphohydrolase (rxn01445_c0), EC 3.1.3.5
   H2O + dGMP → Phosphate + Deoxyguanosine  (cytosol)
   Genes: bin8_SPAdes_re-assembly_contigs.fa_assembly.RAST.CDS.607 and bin8_SPAdes_re-assembly_contigs.fa_assembly.RAST.CDS.607_mRNA
   Rhea 29382; KEGG R01968; MetaNetX MNXR102038

32. ATP:deoxyguanosine 5'-phosphotransferase (rxn01444_c0), EC 2.7.1.113
   ATP + Deoxyguanosine → ADP + H+ + dGMP  (cytosol)
   Genes: (bin8_SPAdes_re-assembly_contigs.fa_assembly.RAST.CDS.1124 and bin8_SPAdes_re-assembly_contigs.fa_assembly.RAST.CDS.1309 and bin8_SPAdes_re-assembly_contigs.fa_assembly.RAST.CDS.1117) or (bin8_SPAdes_re-assembly_contigs.fa_assembly.RAST.CDS.1124 and bin8_SPAdes_re-assembly_contigs.fa_assembly.RAST.CDS.1309 and bin8_SPAdes_re-assembly_contigs.fa_assembly.RAST.CDS.1117)
   Rhea 19202, 19204; KEGG R01967; MetaNetX MNXR97323

33. ATP:GDP phosphotransferase (rxn00237_c0), EC 2.7.4.6
   ATP + GDP ⇌ ADP + GTP  (cytosol)
   Genes: bin8_SPAdes_re-assembly_contigs.fa_assembly.RAST.CDS.666 and bin8_SPAdes_re-assembly_contigs.fa_assembly.RAST.CDS.666_mRNA
   Rhea 27687, 27689; KEGG R00330; MetaNetX MNXR96119

34. Adenosine 5'-monophosphate phosphohydrolase (rxn00132_c0), EC 3.1.3.5
   H2O + AMP → Phosphate + Adenosine  (cytosol)
   Genes: bin8_SPAdes_re-assembly_contigs.fa_assembly.RAST.CDS.607 and bin8_SPAdes_re-assembly_contigs.fa_assembly.RAST.CDS.607_mRNA
   Rhea 29378, 29376; KEGG R00183; MetaNetX MNXR102037

35. ATP:adenosine 5'-phosphotransferase (rxn00134_c0), EC 2.7.1.20, 2.7.1.74
   ATP + Adenosine → ADP + AMP + H+  (cytosol)
   Genes: bin8_SPAdes_re-assembly_contigs.fa_assembly.RAST.CDS.709 and bin8_SPAdes_re-assembly_contigs.fa_assembly.RAST.CDS.709_mRNA and bin8_SPAdes_re-assembly_contigs.fa_assembly.RAST.CDS.1920_mRNA and bin8_SPAdes_re-assembly_contigs.fa_assembly.RAST.CDS.1920
   Rhea 20827, 20825; KEGG R00185; MetaNetX MNXR95456

36. ATP:IDP phosphotransferase (rxn00515_c0), EC 2.7.4.6
   ATP + IDP ⇌ ADP + ITP  (cytosol)
   Genes: bin8_SPAdes_re-assembly_contigs.fa_assembly.RAST.CDS.666 and bin8_SPAdes_re-assembly_contigs.fa_assembly.RAST.CDS.666_mRNA
   Rhea 30350; KEGG R00722; MetaNetX MNXR101941

37. ADPribose ribophosphohydrolase (rxn00775_c0), EC 3.6.1.21, 3.6.1.53, 3.6.1.-, 3.6.1.13
   H2O + ADPribose → AMP + 2 H+ + ribose-5-phosphate  (cytosol)
   Genes: bin8_SPAdes_re-assembly_contigs.fa_assembly.RAST.CDS.1179_mRNA and bin8_SPAdes_re-assembly_contigs.fa_assembly.RAST.CDS.1179
   Rhea 10415, 10413; KEGG R01054; MetaNetX MNXR106807

38. GTP:pyruvate 2-O-phosphotransferase (rxn00304_c0), EC 2.7.1.40
   Pyruvate + GTP → GDP + Phosphoenolpyruvate + H+  (cytosol)
   Genes: bin8_SPAdes_re-assembly_contigs.fa_assembly.RAST.CDS.255_mRNA and bin8_SPAdes_re-assembly_contigs.fa_assembly.RAST.CDS.255
   Rhea 30298; KEGG R00430; MetaNetX MNXR100460

39. ATP:GTP 3'-diphosphotransferase (rxn00303_c0), EC 2.7.6.5
   ATP + GTP → AMP + 2 H+ + Guanosine 5'-triphosphate,3'-diphosphate  (cytosol)
   Genes: bin8_SPAdes_re-assembly_contigs.fa_assembly.RAST.CDS.1577 and bin8_SPAdes_re-assembly_contigs.fa_assembly.RAST.CDS.1242
   Rhea 22089, 22091; KEGG R00429; MetaNetX MNXR100457

40. ATP diphosphate-lyase (cyclizing; 3',5'-cyclic-AMP-forming) (rxn00065_c0), EC 4.6.1.1
   ATP → PPi + H+ + cAMP  (cytosol)
   Genes: bin8_SPAdes_re-assembly_contigs.fa_assembly.RAST.CDS.1704_mRNA and bin8_SPAdes_re-assembly_contigs.fa_assembly.RAST.CDS.1704
   Rhea 15390, 15392; KEGG R00089; MetaNetX MNXR95444

41. GTP diphosphohydrolase (diphosphate-forming) (rxn00301_c0), EC 3.6.1.8, 3.6.1.19
   H2O + GTP → PPi + 2 H+ + GMP  (cytosol)
   Genes: bin8_SPAdes_re-assembly_contigs.fa_assembly.RAST.CDS.1729_mRNA and bin8_SPAdes_re-assembly_contigs.fa_assembly.RAST.CDS.1729
   Rhea 29394; KEGG R00426; MetaNetX MNXR102052

42. ATP:carbamate phosphotransferase (rxn00114_c0), EC 2.7.2.2
   ATP + CO2 + NH3 ⇌ ADP + 2 H+ + Carbamoylphosphate  (cytosol)
   Genes: bin8_SPAdes_re-assembly_contigs.fa_assembly.RAST.CDS.728 and bin8_SPAdes_re-assembly_contigs.fa_assembly.RAST.CDS.728_mRNA
   KEGG R00150; MetaNetX MNXR96482

43. ATP diphosphohydrolase (diphosphate-forming) (rxn00063_c0), EC 3.6.1.8
   H2O + ATP → PPi + AMP + 2 H+  (cytosol)
   Genes: bin8_SPAdes_re-assembly_contigs.fa_assembly.RAST.CDS.1729_mRNA and bin8_SPAdes_re-assembly_contigs.fa_assembly.RAST.CDS.1729
   Rhea 14248, 14246; KEGG R00087; MetaNetX MNXR102054

44. ATP:dIDP phosphotransferase (rxn02517_c0), EC 2.7.4.6
   ATP + dIDP ⇌ ADP + dITP  (cytosol)
   Genes: bin8_SPAdes_re-assembly_contigs.fa_assembly.RAST.CDS.666 and bin8_SPAdes_re-assembly_contigs.fa_assembly.RAST.CDS.666_mRNA
   Rhea 30942; KEGG R03530; MetaNetX MNXR101934

45. 2'-Deoxyadenosine 5'-triphosphate:oxydized-thioredoxin 2'-oxidoreductase (rxn05232_c0), EC 1.17.4.2
   ATP + trdrd → H2O + dATP + trdox  (cytosol)
   Genes: bin8_SPAdes_re-assembly_contigs.fa_assembly.RAST.CDS.1193_mRNA and bin8_SPAdes_re-assembly_contigs.fa_assembly.RAST.CDS.1193
   KEGG R02014; MetaNetX MNXR104070

46. rxn04457 (rxn04457_c0)
   5-Hydroxy-2-oxo-4-ureido-2,5-dihydro-1H-imidazole-5-carboxylate → CO2 + (R)-Allantoin  (cytosol)
   KEGG R06605; MetaNetX MNXR110387

47. ATP hydrolysis (rxn00062_c0), EC 3.6.3.38, 3.6.3.22, 3.6.3.27, 3.6.1.3, 3.6.3.37, 3.6.4.5, 3.6.3.12, 3.6.3.36, 3.6.3.47, 3.6.3.42, 3.6.3.16, 3.6.3.10, 3.6.4.1, 3.6.3.11, 3.6.4.3, 3.6.3.30, 3.6.3.25, 3.6.3.48, 3.6.3.6, 3.6.4.13, 3.6.3.17, 3.6.3.29, 3.6.3.23, 3.6.3.20, 3.6.3.2, 3.6.3.4, 3.6.3.43, 3.6.3.18, 3.6.1.15, 3.6.3.51, 3.6.1.5, 3.6.3.14, 3.6.3.5, 3.6.3.32, 3.6.3.8, 3.6.3.40, 3.6.4.9, 3.6.4.2, 3.6.3.9, 3.6.3.19, 3.6.3.50, 3.6.3.52, 3.6.4.4, 3.6.4.10, 3.6.1.8, 3.6.3.54, 3.6.3.24, 3.6.3.1, 3.6.3.26, 3.6.4.12, 3.6.3.31, 3.6.3.44, 3.6.3.46, 3.6.3.39, 3.6.3.15, 3.6.3.3, 3.6.3.33, 3.6.3.49, 3.6.3.53, 3.6.4.7, 3.6.3.34, 3.6.3.55, 3.6.4.6, 3.6.3.28, 3.6.4.8, 3.6.4.11, 3.6.3.7, 3.6.3.21, 3.6.3.41, 3.6.3.35
   ATP + H2O → ADP + Phosphate + H+  (cytosol)
   Rhea 20624, 35030; KEGG R10531, R00086; MetaNetX MNXR115582, MNXR115584

48. 10-Formyltetrahydrofolate:5'-phosphoribosyl-5-amino-4-imidazolecarboxamide formyltransferase (rxn03137_c0), EC 2.1.2.3
   10-Formyltetrahydrofolate + AICAR → Tetrahydrofolate + FAICAR  (cytosol)
   Rhea 22195; KEGG R04560; MetaNetX MNXR139287

49. IMP 1,2-hydrolase (decyclizing) (rxn00832_c0), EC 2.1.2.3, 3.5.4.10
   FAICAR → H2O + IMP  (cytosol)
   Rhea 18448; KEGG R01127; MetaNetX MNXR100783

50. ATP:deoxyadenosine 5'-phosphotransferase (rxn01508_c0), EC 2.7.1.76
   ATP + Deoxyadenosine → ADP + H+ + dAMP  (cytosol)
   Genes: bin8_SPAdes_re-assembly_contigs.fa_assembly.RAST.CDS.1124 and bin8_SPAdes_re-assembly_contigs.fa_assembly.RAST.CDS.1309 and bin8_SPAdes_re-assembly_contigs.fa_assembly.RAST.CDS.1117
   Rhea 23455, 23453; KEGG R02089; MetaNetX MNXR97079

51. 2'-Deoxyadenosine 5'-monophosphate phosphohydrolase (rxn01507_c0), EC 3.1.3.5
   H2O + dAMP → Phosphate + Deoxyadenosine  (cytosol)
   Genes: bin8_SPAdes_re-assembly_contigs.fa_assembly.RAST.CDS.607 and bin8_SPAdes_re-assembly_contigs.fa_assembly.RAST.CDS.607_mRNA
   Rhea 29374; KEGG R02088; MetaNetX MNXR102036